A KEGG organism pathway
Organism: Sulfuracidifex tepidarius (Prokaryotes > Archaea > Thermoproteota > Sulfuracidifex) (part 2 of 2)
The steps and any description are KEGG's general ones. This genome's genes are matched to them by orthology.

Further reactions:
* 6,7-Dimethyl-8-(D-ribityl)lumazine <=> Riboflavin. 2 6,7-Dimethyl-8-(D-ribityl)lumazine <=> Riboflavin + 5-Amino-6-(1-D-ribitylamino)uracil (R00066, EC 2.5.1.9). Catalysed by riboflavin synthase: IC006_1496.
* FMN <=> FAD. ATP + FMN <=> Diphosphate + FAD (R00161, EC 2.7.7.2). Catalysed by FAD synthetase: IC006_1162.
* 4-Hydroxybenzoate + all-trans-Polyprenyl diphosphate <=> 4-Hydroxy-3-polyprenylbenzoate. all-trans-Polyprenyl diphosphate + 4-Hydroxybenzoate <=> 4-Hydroxy-3-polyprenylbenzoate + Diphosphate (R05000, EC 2.5.1.39). Catalysed by 4-hydroxybenzoate polyprenyltransferase: IC006_1920.
* 4-Hydroxy-3-polyprenylbenzoate <=> 2-Polyprenylphenol. 2-Polyprenylphenol + CO2 <=> 4-Hydroxy-3-polyprenylbenzoate (R04985, EC 4.1.1.98). Catalysed by 4-hydroxy-3-polyprenylbenzoate decarboxylase: IC006_1121; flavin prenyltransferase: IC006_1530.
* 3,4-Dihydroxy-L-phenylalanine <=> 4,5-seco-Dopa. 3,4-Dihydroxy-L-phenylalanine + Oxygen <=> 4,5-seco-Dopa (R08836, EC 1.13.11.-). Catalysed by 4,5-DOPA dioxygenase extradiol: IC006_0733.
* D-Fructose 6-phosphate <=> D-Mannose 6-phosphate. D-Mannose 6-phosphate <=> D-Fructose 6-phosphate (R00772, EC 5.3.1.8). Catalysed by glucose/mannose-6-phosphate isomerase: IC006_2713.
* D-Mannose 6-phosphate <=> D-Mannose 1-phosphate (R01818, EC 5.4.2.8). Catalysed by phosphomannomutase / phosphoglucomutase: IC006_1848.
* D-Mannose 1-phosphate <=> GDP-mannose. GTP + D-Mannose 1-phosphate <=> Diphosphate + GDP-mannose (R00885, EC 2.7.7.13). Catalysed by mannose-1-phosphate guanylyltransferase: IC006_1580.
* Indoleglycerol phosphate <=> Indole. Indoleglycerol phosphate <=> Indole + D-Glyceraldehyde 3-phosphate (R02340, EC 4.2.1.20). Catalysed by tryptophan synthase alpha chain: IC006_1113; tryptophan synthase beta chain: IC006_1114.
* L-Methionine <=> S-Adenosyl-L-methionine. Orthophosphate + Diphosphate + S-Adenosyl-L-methionine <=> ATP + L-Methionine + H2O (R00177, EC 2.5.1.6). Catalysed by S-adenosylmethionine synthetase: IC006_1856.
* L-Aspartate 4-semialdehyde <=> (2S,4S)-4-Hydroxy-2,3,4,5-tetrahydrodipicolinate. L-Aspartate 4-semialdehyde + Pyruvate <=> (2S,4S)-4-Hydroxy-2,3,4,5-tetrahydrodipicolinate + H2O (R10147, EC 4.3.3.7). Catalysed by 4-hydroxy-tetrahydrodipicolinate synthase: IC006_2699.
* 3-Methyl-2-oxobutanoic acid <=> 2-Dehydropantoate. 5,10-Methylenetetrahydrofolate + 3-Methyl-2-oxobutanoic acid + H2O <=> Tetrahydrofolate + 2-Dehydropantoate (R01226, EC 2.1.2.11). Catalysed by 3-methyl-2-oxobutanoate hydroxymethyltransferase: IC006_2576.
* alpha-Carotene <=> Zeinoxanthin. alpha-Carotene + 2 Reduced ferredoxin + H+ + Oxygen <=> Zeinoxanthin + 2 Oxidized ferredoxin + H2O (R07530, EC 1.14.15.24). Catalysed by beta-carotene 3-hydroxylase: IC006_2248.
* Canthaxanthin <=> Phoenicoxanthin. Canthaxanthin + 2 Reduced ferredoxin + H+ + Oxygen <=> Phoenicoxanthin + 2 Oxidized ferredoxin + H2O (R07568, EC 1.14.15.24). Catalysed by beta-carotene 3-hydroxylase: IC006_2248.
* Phoenicoxanthin <=> Astaxanthin. Phoenicoxanthin + 2 Reduced ferredoxin + H+ + Oxygen <=> Astaxanthin + 2 Oxidized ferredoxin + H2O (R07572, EC 1.14.15.24). Catalysed by beta-carotene 3-hydroxylase: IC006_2248.
* L-Arogenate <=> L-Phenylalanine. L-Arogenate <=> L-Phenylalanine + H2O + CO2 (R00691, EC 4.2.1.51). Catalysed by prephenate dehydratase: IC006_1807.
* Acetyl-CoA <=> Malonyl-CoA. ATP + Acetyl-CoA + HCO3- <=> ADP + Orthophosphate + Malonyl-CoA (R00742, EC 6.4.1.2). Catalysed by acetyl-CoA/propionyl-CoA carboxylase: IC006_0218; acetyl-CoA/propionyl-CoA carboxylase: IC006_0219; biotin carboxyl carrier protein: IC006_0217.
* Acetate <=> Acetyl-CoA. ATP + Acetate + CoA <=> AMP + Diphosphate + Acetyl-CoA (R00235, EC 6.2.1.1). Catalysed by acetyl-CoA synthetase: IC006_2030.
* Malonyl-CoA <=> Dodecanoyl-[acyl-carrier protein]. Malonyl-CoA + Acetyl-CoA <=> Dodecanoyl-[acyl-carrier protein] (R11671). Catalysed by 3-oxoacyl-[acyl-carrier protein] reductase: IC006_0773, IC006_1187, IC006_2706.
* L-Aspartate <=> Oxaloacetate. L-Aspartate + 2-Oxoglutarate <=> Oxaloacetate + L-Glutamate (R00355, EC 2.6.1.1). Catalysed by aspartate aminotransferase: IC006_1107.
* Glycerone phosphate <=> sn-Glycerol 1-phosphate. sn-Glycerol 1-phosphate + NAD+ <=> Glycerone phosphate + NADH + H+ (R05679, EC 1.1.1.261). Catalysed by glycerol-1-phosphate dehydrogenase [NAD(P)+]: IC006_1758.
* sn-Glycerol 1-phosphate <=> 3-(O-Geranylgeranyl)-sn-glycerol 1-phosphate. Geranylgeranyl diphosphate + sn-Glycerol 1-phosphate <=> Diphosphate + 3-(O-Geranylgeranyl)-sn-glycerol 1-phosphate (R04158, EC 2.5.1.41). Catalysed by phosphoglycerol geranylgeranyltransferase: IC006_1789.
* 3-(O-Geranylgeranyl)-sn-glycerol 1-phosphate <=> 2,3-Bis-(O-geranylgeranyl)-sn-glycerol 1-phosphate. Geranylgeranyl diphosphate + 3-(O-Geranylgeranyl)-sn-glycerol 1-phosphate <=> Diphosphate + 2,3-Bis-(O-geranylgeranyl)-sn-glycerol 1-phosphate (R04520, EC 2.5.1.42). Catalysed by geranylgeranylglycerol-phosphate geranylgeranyltransferase: IC006_1304.
* 2,3-Bis-(O-geranylgeranyl)-sn-glycerol 1-phosphate <=> CDP-2,3-bis-(O-geranylgeranyl)-sn-glycerol. CTP + 2,3-Bis-(O-geranylgeranyl)-sn-glycerol 1-phosphate <=> Diphosphate + CDP-2,3-bis-(O-geranylgeranyl)-sn-glycerol (R08966, EC 2.7.7.67). Catalysed by CDP-2,3-bis-(O-geranylgeranyl)-sn-glycerol synthase: IC006_1260.
* 2,3-Bis-(O-geranylgeranyl)-sn-glycerol 1-phosphate <=> 2,3-Bis-(O-phytanyl)-sn-glycerol 1-phosphate. 2,3-Bis-(O-phytanyl)-sn-glycerol 1-phosphate + 8 NAD+ <=> 2,3-Bis-(O-geranylgeranyl)-sn-glycerol 1-phosphate + 8 NADH + 8 H+ (R10325, EC 1.3.1.101). Catalysed by digeranylgeranylglycerophospholipid reductase: IC006_2737.
* 2,3-Bis-(O-geranylgeranyl)-sn-glycerol 1-phosphate <=> 2,3-Bis-(O-phytanyl)-sn-glycerol 1-phosphate. 2,3-Bis-(O-phytanyl)-sn-glycerol 1-phosphate + 8 NADP+ <=> 2,3-Bis-(O-geranylgeranyl)-sn-glycerol 1-phosphate + 8 NADPH + 8 H+ (R10326, EC 1.3.1.101). Catalysed by digeranylgeranylglycerophospholipid reductase: IC006_2737.
* 2,3-Bis-(O-geranylgeranyl)-sn-glycerol 1-phosphate <=> 2,3-Bis-(O-phytanyl)-sn-glycerol 1-phosphate. 2,3-Bis-(O-phytanyl)-sn-glycerol 1-phosphate + Acceptor <=> 2,3-Bis-(O-geranylgeranyl)-sn-glycerol 1-phosphate + Reduced acceptor (R10331, EC 1.3.7.11). Catalysed by digeranylgeranylglycerophospholipid reductase: IC006_2737.
* Glycerone phosphate <=> sn-Glycerol 1-phosphate. sn-Glycerol 1-phosphate + NADP+ <=> Glycerone phosphate + NADPH + H+ (R05680, EC 1.1.1.261). Catalysed by glycerol-1-phosphate dehydrogenase [NAD(P)+]: IC006_1758.
* Pyruvate <=> Phosphoenolpyruvate. ATP + Pyruvate + H2O <=> AMP + Phosphoenolpyruvate + Orthophosphate (R00199, EC 2.7.9.2). Catalysed by pyruvate, water dikinase: IC006_1118.
* Pyruvate <=> Phosphoenolpyruvate. ATP + Pyruvate <=> ADP + Phosphoenolpyruvate (R00200, EC 2.7.1.40). Catalysed by pyruvate kinase: IC006_1442.
* Pyruvate <=> Acetyl-CoA. Pyruvate + CoA + NAD+ <=> Acetyl-CoA + CO2 + NADH + H+ (R00209, EC 1.2.1.104). Catalysed by dihydrolipoyl dehydrogenase: IC006_0783, IC006_1342, IC006_2104, IC006_2814.
* Pyruvate <=> Acetyl-CoA. 2 Reduced ferredoxin + Acetyl-CoA + CO2 + 2 H+ <=> 2 Oxidized ferredoxin + Pyruvate + CoA (R01196, EC 1.2.7.11). Catalysed by 2-oxoglutarate/2-oxoacid ferredoxin oxidoreductase subunit alpha: IC006_2010; 2-oxoglutarate/2-oxoacid ferredoxin oxidoreductase subunit beta: IC006_2009.
* 4-Coumarate <=> 4-Hydroxystyrene. 4-Coumarate <=> 4-Hydroxystyrene + CO2 (R02952, EC 4.1.1.102). Catalysed by flavin prenyltransferase: IC006_1530.
* L-Tyrosine <=> 3-(4-Hydroxyphenyl)pyruvate. L-Tyrosine + 2-Oxoglutarate <=> 3-(4-Hydroxyphenyl)pyruvate + L-Glutamate (R00734, EC 2.6.1.1, 2.6.1.9). Catalysed by aspartate aminotransferase: IC006_1107; histidinol-phosphate aminotransferase: IC006_1313.
* Geranylgeranyl diphosphate <=> all-trans-Hexaprenyl diphosphate. Geranylgeranyl diphosphate + 2 Isopentenyl diphosphate <=> all-trans-Hexaprenyl diphosphate + 2 Diphosphate (R09246, EC 2.5.1.82). Catalysed by hexaprenyl diphosphate synthase: IC006_2729.
* Menaquinone <=> Menaquinol. Menaquinone + H+ + NADH <=> Menaquinol + NAD+ (R02964, EC 1.6.5.2). Catalysed by NAD(P)H dehydrogenase (quinone): IC006_0751.
* Phylloquinol <=> Phylloquinone. Phylloquinone + NADH + H+ <=> Phylloquinol + NAD+ (R03816, EC 1.6.5.2). Catalysed by NAD(P)H dehydrogenase (quinone): IC006_0751.
* 2-Oxoglutarate <=> Succinyl-CoA. 2 Reduced ferredoxin + Succinyl-CoA + CO2 + 2 H+ <=> 2 Oxidized ferredoxin + 2-Oxoglutarate + CoA (R01197, EC 1.2.7.11, 1.2.7.3). Catalysed by 2-oxoglutarate/2-oxoacid ferredoxin oxidoreductase subunit alpha: IC006_2010; 2-oxoglutarate/2-oxoacid ferredoxin oxidoreductase subunit beta: IC006_2009.
* 2-Oxoglutarate <=> Succinyl-CoA. 2-Oxoglutarate + CoA + NAD+ <=> Succinyl-CoA + CO2 + NADH + H+ (R08549, EC 1.2.1.105). Catalysed by dihydrolipoyl dehydrogenase: IC006_0783, IC006_1342, IC006_2104, IC006_2814.
* Heme <=> Heme O. Heme + H2O + trans,trans-Farnesyl diphosphate <=> Heme O + Diphosphate (R07411, EC 2.5.1.141). Catalysed by heme o synthase: IC006_1374.
* 3-Phospho-D-glycerate <=> 3-Phospho-D-glyceroyl phosphate. ATP + 3-Phospho-D-glycerate <=> ADP + 3-Phospho-D-glyceroyl phosphate (R01512, EC 2.7.2.3). Catalysed by phosphoglycerate kinase: IC006_1045.
* 3-Phospho-D-glycerate <=> 3-Phosphonooxypyruvate. 3-Phospho-D-glycerate + NAD+ <=> 3-Phosphonooxypyruvate + NADH + H+ (R01513, EC 1.1.1.95). Catalysed by D-3-phosphoglycerate dehydrogenase / 2-oxoglutarate reductase: IC006_1098.
* L-Serine <=> Pyruvate. L-Serine <=> Pyruvate + Ammonia (R00220, EC 4.3.1.19). Catalysed by threonine dehydratase: IC006_1806.
* 2-(2'-Methylthio)ethylmalic acid <=> 3-(2'-Methylthio)ethylmalic acid (R08620, EC 4.2.1.170). Catalysed by 3-isopropylmalate/(R)-2-methylmalate dehydratase large subunit: IC006_2633.
* L-Homocysteine <=> L-Methionine. 5-Methyltetrahydropteroyltri-L-glutamate + L-Homocysteine <=> Tetrahydropteroyltri-L-glutamate + L-Methionine (R04405, EC 2.1.1.14). Catalysed by 5-methyltetrahydropteroyltriglutamate--homocysteine methyltransferase: IC006_1502, IC006_1503.
* D-Glycerate <=> 2-Phospho-D-glycerate. D-Glycerate + ATP <=> 2-Phospho-D-glycerate + ADP (R08572, EC 2.7.1.165). Catalysed by glycerate 2-kinase: IC006_1384.
* 2-Phospho-D-glycerate <=> Phosphoenolpyruvate. 2-Phospho-D-glycerate <=> Phosphoenolpyruvate + H2O (R00658, EC 4.2.1.11). Catalysed by enolase 1/2/3: IC006_1091.
* 2-Phospho-D-glycerate <=> 3-Phospho-D-glycerate (R01518, EC 5.4.2.11, 5.4.2.12). Catalysed by 2,3-bisphosphoglycerate-dependent phosphoglycerate mutase: IC006_2669; 2,3-bisphosphoglycerate-independent phosphoglycerate mutase: IC006_1512.
* Ammonia <=> L-Glutamine. L-Glutamine + H2O <=> L-Glutamate + Ammonia (R00256, EC 3.5.1.2, 6.3.5.5). Catalysed by carbamoyl-phosphate synthase large subunit: IC006_1361; carbamoyl-phosphate synthase small subunit: IC006_1360; phosphoribosylformylglycinamidine synthase subunit PurQ / glutaminase: IC006_1350.
* L-Proline <=> (S)-1-Pyrroline-5-carboxylate. L-Proline + NAD+ <=> (S)-1-Pyrroline-5-carboxylate + NADH + H+ (R01248, EC 1.5.1.2). Catalysed by pyrroline-5-carboxylate reductase: IC006_0740.
* L-Proline <=> (S)-1-Pyrroline-5-carboxylate. L-Proline + NADP+ <=> (S)-1-Pyrroline-5-carboxylate + NADPH + H+ (R01251, EC 1.5.1.2). Catalysed by pyrroline-5-carboxylate reductase: IC006_0740.
* ADP <=> ATP. ATP + NDP <=> ADP + Nucleoside triphosphate (R00331, EC 2.7.4.6). Catalysed by nucleoside-diphosphate kinase: IC006_1825.
* S-Adenosylmethioninamine + Putrescine <=> Spermidine. S-Adenosylmethioninamine + Putrescine <=> 5'-Methylthioadenosine + Spermidine (R01920, EC 2.5.1.16). Catalysed by spermidine synthase: IC006_1748.
* sn-Glycerol 3-phosphate <=> Glycerone phosphate. sn-Glycerol 3-phosphate + FAD <=> Glycerone phosphate + FADH2 (R00848, EC 1.1.5.3). Catalysed by glycerol-3-phosphate dehydrogenase subunit C: IC006_0213.
* D-Fructose 1,6-bisphosphate <=> Glycerone phosphate + D-Glyceraldehyde 3-phosphate (R01068, EC 4.1.2.13). Catalysed by fructose 1,6-bisphosphate aldolase/phosphatase: IC006_1781; fructose-bisphosphate aldolase, class I: IC006_2073.
* D-Glyceraldehyde 3-phosphate <=> Glycerone phosphate (R01015, EC 5.3.1.1). Catalysed by triosephosphate isomerase (TIM): IC006_0074.
* D-Glyceraldehyde 3-phosphate <=> 3-Phospho-D-glyceroyl phosphate. D-Glyceraldehyde 3-phosphate + Orthophosphate + NAD+ <=> 3-Phospho-D-glyceroyl phosphate + NADH + H+ (R01061, EC 1.2.1.59). Catalysed by glyceraldehyde-3-phosphate dehydrogenase (NAD(P)+) (phosphorylating): IC006_1046.
* D-Glyceraldehyde 3-phosphate <=> 3-Phospho-D-glyceroyl phosphate. D-Glyceraldehyde 3-phosphate + Orthophosphate + NADP+ <=> 3-Phospho-D-glyceroyl phosphate + NADPH + H+ (R01063, EC 1.2.1.59). Catalysed by glyceraldehyde-3-phosphate dehydrogenase (NAD(P)+) (phosphorylating): IC006_1046.
* D-Glyceraldehyde 3-phosphate + D-Fructose 6-phosphate <=> D-Erythrose 4-phosphate + D-Xylulose 5-phosphate. D-Fructose 6-phosphate + D-Glyceraldehyde 3-phosphate <=> D-Erythrose 4-phosphate + D-Xylulose 5-phosphate (R01067, EC 2.2.1.1). Catalysed by transketolase: IC006_1554, IC006_1555.
* D-Glyceraldehyde 3-phosphate + Sedoheptulose 7-phosphate <=> D-Xylulose 5-phosphate + D-Ribose 5-phosphate. Sedoheptulose 7-phosphate + D-Glyceraldehyde 3-phosphate <=> D-Ribose 5-phosphate + D-Xylulose 5-phosphate (R01641, EC 2.2.1.1). Catalysed by transketolase: IC006_1554, IC006_1555.
* D-Ribose 5-phosphate <=> 5-Phospho-alpha-D-ribose 1-diphosphate. ATP + D-Ribose 5-phosphate <=> AMP + 5-Phospho-alpha-D-ribose 1-diphosphate (R01049, EC 2.7.6.1). Catalysed by ribose-phosphate pyrophosphokinase: IC006_0861.
* D-Ribose 5-phosphate <=> D-Ribulose 5-phosphate (R01056, EC 5.3.1.6). Catalysed by ribose 5-phosphate isomerase A: IC006_1785.
* D-Fructose 6-phosphate <=> D-Fructose 1,6-bisphosphate. D-Fructose 1,6-bisphosphate + H2O <=> D-Fructose 6-phosphate + Orthophosphate (R00762, EC 3.1.3.11). Catalysed by fructose 1,6-bisphosphate aldolase/phosphatase: IC006_1781.
* L-2-Aminoadipate <=> 2-Oxoadipate. L-2-Aminoadipate + 2-Oxoglutarate <=> 2-Oxoadipate + L-Glutamate (R01939, EC 2.6.1.39). Catalysed by 2-aminoadipate transaminase: IC006_1941, IC006_2439.
* 2-Oxoadipate <=> Glutaryl-CoA. 2-Oxoadipate + CoA + NAD+ <=> Glutaryl-CoA + CO2 + NADH + H+ (R01933, EC 1.2.1.-). Catalysed by dihydrolipoyl dehydrogenase: IC006_0783, IC006_1342, IC006_2104, IC006_2814.
* Indole <=> L-Tryptophan. L-Serine + Indole <=> L-Tryptophan + H2O (R00674, EC 4.2.1.20). Catalysed by tryptophan synthase alpha chain: IC006_1113; tryptophan synthase beta chain: IC006_1114.
* S-Adenosyl-L-methionine <=> S-Adenosylmethioninamine. S-Adenosyl-L-methionine + H+ <=> S-Adenosylmethioninamine + CO2 (R00178, EC 4.1.1.50). Catalysed by S-adenosylmethionine decarboxylase: IC006_0091, IC006_1307.
* L-Arginine <=> L-Citrulline. L-Arginine + H2O <=> L-Citrulline + Ammonia (R00552, EC 3.5.3.6). Catalysed by arginine deiminase: IC006_2421.
* Agmatine <=> Putrescine. Agmatine + H2O <=> Putrescine + Urea (R01157, EC 3.5.3.11). Catalysed by agmatinase: IC006_1537, IC006_2367, IC006_2397.
* Propanoyl-CoA <=> (S)-Methylmalonyl-CoA. ATP + Propanoyl-CoA + HCO3- <=> ADP + Orthophosphate + (S)-Methylmalonyl-CoA (R01859, EC 6.4.1.3). Catalysed by acetyl-CoA/propionyl-CoA carboxylase: IC006_0218; acetyl-CoA/propionyl-CoA carboxylase: IC006_0219; biotin carboxyl carrier protein: IC006_0217.
* Prephenate <=> 3-(4-Hydroxyphenyl)pyruvate. Prephenate + NAD+ <=> 3-(4-Hydroxyphenyl)pyruvate + CO2 + NADH + H+ (R01728, EC 1.3.1.12). Catalysed by chorismate mutase / prephenate dehydrogenase: IC006_1556.
* Isocitrate <=> Oxalosuccinate. Isocitrate + NADP+ <=> Oxalosuccinate + NADPH + H+ (R01899, EC 1.1.1.42). Catalysed by isocitrate dehydrogenase: IC006_2831.
* Oxalosuccinate <=> 2-Oxoglutarate. Oxalosuccinate <=> 2-Oxoglutarate + CO2 (R00268, EC 1.1.1.42). Catalysed by isocitrate dehydrogenase: IC006_2831.
* (S)-Malate <=> Fumarate. (S)-Malate <=> Fumarate + H2O (R01082, EC 4.2.1.2). Catalysed by fumarate hydratase, class II: IC006_0228.
* D-Glucose 1-phosphate <=> alpha-D-Glucose 6-phosphate (R00959, EC 5.4.2.2). Catalysed by phosphomannomutase / phosphoglucomutase: IC006_1848.
* alpha-D-Glucose 6-phosphate <=> beta-D-Glucose 6-phosphate (R02739, EC 5.3.1.9). Catalysed by glucose/mannose-6-phosphate isomerase: IC006_2713.
* alpha-D-Glucose 6-phosphate <=> beta-D-Fructose 6-phosphate (R02740, EC 5.3.1.9). Catalysed by glucose/mannose-6-phosphate isomerase: IC006_2713.
* alpha-D-Glucose 6-phosphate <=> D-Fructose 6-phosphate (R13199, EC 5.3.1.9). Catalysed by glucose/mannose-6-phosphate isomerase: IC006_2713.
* D-Glucose 1-phosphate <=> D-Glucose 6-phosphate (R08639, EC 5.4.2.2). Catalysed by phosphomannomutase / phosphoglucomutase: IC006_1848.
* D-Glucose <=> D-Glucono-1,5-lactone. D-Glucose + NADP+ <=> D-Glucono-1,5-lactone + NADPH + H+ (R07147, EC 1.1.1.359). Catalysed by aldose 1-dehydrogenase [NAD(P)+]: IC006_0170.
* D-Glucose 6-phosphate <=> D-Fructose 6-phosphate (R00771, EC 5.3.1.9). Catalysed by glucose/mannose-6-phosphate isomerase: IC006_2713.
* D-Glucose 6-phosphate <=> 1D-myo-Inositol 3-phosphate (R07324, EC 5.5.1.4). Catalysed by myo-inositol-1-phosphate synthase: IC006_1116, IC006_1566.
* 1D-myo-Inositol 3-phosphate <=> myo-Inositol. 1D-myo-Inositol 3-phosphate + H2O <=> myo-Inositol + Orthophosphate (R01187, EC 3.1.3.25). Catalysed by myo-inositol-1(or 4)-monophosphatase: IC006_2594.
* Starch <=> Maltose + Dextrin. Starch <=> Dextrin + Maltose (R02112, EC 3.2.1.1). Catalysed by alpha-amylase: IC006_1448.
* Maltodextrin <=> Maltose. Maltodextrin + H2O <=> Maltose (R11262, EC 3.2.1.1). Catalysed by alpha-amylase: IC006_1448.
* O-Succinyl-L-homoserine <=> Succinate + L-Cystathionine. O-Succinyl-L-homoserine + L-Cysteine <=> L-Cystathionine + Succinate (R03260, EC 2.5.1.48). Catalysed by cystathionine gamma-synthase: IC006_2751.
* Succinate <=> Succinyl-CoA. ATP + Succinate + CoA <=> ADP + Orthophosphate + Succinyl-CoA (R00405, EC 6.2.1.5). Catalysed by succinyl-CoA synthetase alpha subunit: IC006_2628; succinyl-CoA synthetase beta subunit: IC006_2627.
* Succinate <=> Fumarate. Quinone + Succinate <=> Hydroquinone + Fumarate (R02164, EC 1.3.5.1). Catalysed by succinate dehydrogenase flavoprotein subunit: IC006_2741; succinate dehydrogenase iron-sulfur subunit: IC006_2742; succinate dehydrogenase cytochrome b subunit: IC006_2743; succinate dehydrogenase subunit D: IC006_2744.
* L-Threonine <=> 2-Oxobutanoate. L-Threonine <=> 2-Oxobutanoate + Ammonia (R00996, EC 4.3.1.19). Catalysed by threonine dehydratase: IC006_1806.
* Links Echinenone and 3'-Hydroxyechinenone. Echinenone + 2 Reduced ferredoxin + H+ + Oxygen <=> 3'-Hydroxyechinenone + 2 Oxidized ferredoxin + H2O (R07561, EC 1.14.15.24). Catalysed by beta-carotene 3-hydroxylase: IC006_2248.
* Links 3'-Hydroxyechinenone and Adonixanthin. 3'-Hydroxyechinenone + 2 Reduced ferredoxin + H+ + Oxygen <=> Adonixanthin + 2 Oxidized ferredoxin + H2O (R07569, EC 1.14.15.24). Catalysed by beta-carotene 3-hydroxylase: IC006_2248.
* Echinenone <=> 3-Hydroxyechinenone. Echinenone + 2 Reduced ferredoxin + H+ + Oxygen <=> 3-Hydroxyechinenone + 2 Oxidized ferredoxin + H2O (R07562, EC 1.14.15.24). Catalysed by beta-carotene 3-hydroxylase: IC006_2248.
* 3-Hydroxyechinenone <=> Adonixanthin. 3-Hydroxyechinenone + 2 Reduced ferredoxin + H+ + Oxygen <=> Adonixanthin + 2 Oxidized ferredoxin + H2O (R07570, EC 1.14.15.24). Catalysed by beta-carotene 3-hydroxylase: IC006_2248.
* Aminofructose 6-phosphate <=> Iminoerythrose 4-phosphate. Aminofructose 6-phosphate + D-Ribose 5-phosphate <=> Iminoerythrose 4-phosphate + Sedoheptulose 7-phosphate (R06590, EC 2.2.1.1). Catalysed by transketolase: IC006_1554, IC006_1555.
* AMP <=> ADP. ATP + AMP <=> 2 ADP (R00127, EC 2.7.4.3). Catalysed by adenylate kinase: IC006_1691; adenylate kinase: IC006_1635.
* L-Asparagine <=> L-Aspartate. L-Asparagine + H2O <=> L-Aspartate + Ammonia (R00485, EC 3.5.1.1). Catalysed by L-asparaginase / beta-aspartyl-peptidase: IC006_2734.
* 5-Phosphoribosylamine <=> 5-Phospho-alpha-D-ribose 1-diphosphate. 5-Phosphoribosylamine + Diphosphate + L-Glutamate <=> L-Glutamine + 5-Phospho-alpha-D-ribose 1-diphosphate + H2O (R01072, EC 2.4.2.14). Catalysed by amidophosphoribosyltransferase: IC006_1352, IC006_1353.
* alpha-D-Glucose <=> beta-D-Glucose (R01602, EC 5.1.3.3). Catalysed by aldose 1-epimerase: IC006_0069.
* 5-Phosphoribosylamine <=> 5'-Phosphoribosylglycinamide. ATP + 5-Phosphoribosylamine + Glycine <=> ADP + Orthophosphate + 5'-Phosphoribosylglycinamide (R04144, EC 6.3.4.13). Catalysed by phosphoribosylamine---glycine ligase: IC006_1354.
* 5'-Phosphoribosyl-N-formylglycinamide <=> 2-(Formamido)-N1-(5'-phosphoribosyl)acetamidine. ATP + 5'-Phosphoribosyl-N-formylglycinamide + L-Glutamine + H2O <=> ADP + Orthophosphate + 2-(Formamido)-N1-(5'-phosphoribosyl)acetamidine + L-Glutamate (R04463, EC 6.3.5.3). Catalysed by phosphoribosylformylglycinamidine synthase subunit PurS: IC006_1349; phosphoribosylformylglycinamidine synthase subunit PurQ / glutaminase: IC006_1350; phosphoribosylformylglycinamidine synthase subunit PurL: IC006_1351.
* 2-(Formamido)-N1-(5'-phosphoribosyl)acetamidine <=> Aminoimidazole ribotide. ATP + 2-(Formamido)-N1-(5'-phosphoribosyl)acetamidine <=> ADP + Orthophosphate + Aminoimidazole ribotide (R04208, EC 6.3.3.1). Catalysed by phosphoribosylformylglycinamidine cyclo-ligase: IC006_1355.
* Aminoimidazole ribotide <=> 5-Carboxyamino-1-(5-phospho-D-ribosyl)imidazole. ATP + Aminoimidazole ribotide + HCO3- <=> ADP + Orthophosphate + 5-Carboxyamino-1-(5-phospho-D-ribosyl)imidazole (R07404, EC 6.3.4.18). Catalysed by 5-(carboxyamino)imidazole ribonucleotide synthase: IC006_0263.
* 5-Carboxyamino-1-(5-phospho-D-ribosyl)imidazole <=> 1-(5-Phospho-D-ribosyl)-5-amino-4-imidazolecarboxylate (R07405, EC 5.4.99.18). Catalysed by 5-(carboxyamino)imidazole ribonucleotide mutase: IC006_0262.
* 1-(5-Phospho-D-ribosyl)-5-amino-4-imidazolecarboxylate <=> 1-(5'-Phosphoribosyl)-5-amino-4-(N-succinocarboxamide)-imidazole. ATP + 1-(5-Phospho-D-ribosyl)-5-amino-4-imidazolecarboxylate + L-Aspartate <=> ADP + Orthophosphate + 1-(5'-Phosphoribosyl)-5-amino-4-(N-succinocarboxamide)-imidazole (R04591, EC 6.3.2.6). Catalysed by phosphoribosylaminoimidazole-succinocarboxamide synthase: IC006_1348.
* 1-(5'-Phosphoribosyl)-5-amino-4-(N-succinocarboxamide)-imidazole <=> 1-(5'-Phosphoribosyl)-5-amino-4-imidazolecarboxamide. 1-(5'-Phosphoribosyl)-5-amino-4-(N-succinocarboxamide)-imidazole <=> Fumarate + 1-(5'-Phosphoribosyl)-5-amino-4-imidazolecarboxamide (R04559, EC 4.3.2.2). Catalysed by adenylosuccinate lyase: IC006_1813.
* 1-(5'-Phosphoribosyl)-5-amino-4-imidazolecarboxamide <=> 1-(5'-Phosphoribosyl)-5-formamido-4-imidazolecarboxamide. Formate + ATP + 1-(5'-Phosphoribosyl)-5-amino-4-imidazolecarboxamide <=> ADP + Orthophosphate + 1-(5'-Phosphoribosyl)-5-formamido-4-imidazolecarboxamide (R06975, EC 6.3.4.23). Catalysed by 5-formaminoimidazole-4-carboxamide-1-(beta)-D-ribofuranosyl 5'-monophosphate synthetase: IC006_1811, IC006_1812.
* 5'-Phosphoribosylglycinamide <=> 5'-Phosphoribosyl-N-formylglycinamide. Formate + ATP + 5'-Phosphoribosylglycinamide <=> ADP + Orthophosphate + 5'-Phosphoribosyl-N-formylglycinamide (R06974, EC 6.3.1.21). Catalysed by phosphoribosylglycinamide formyltransferase 2: IC006_2016.
* UDP-glucose <=> D-Glucose 1-phosphate. UTP + D-Glucose 1-phosphate <=> Diphosphate + UDP-glucose (R00289, EC 2.7.7.9). Catalysed by UTP--glucose-1-phosphate uridylyltransferase: IC006_2200.
* Sucrose <=> D-Fructose. Sucrose + H2O <=> D-Fructose + D-Glucose (R00801, EC 3.2.1.20). Catalysed by alpha-glucosidase: IC006_2646.
* Links UDP-glucose and UDP-6-sulfoquinovose. UDP-glucose + Sulfite <=> UDP-6-sulfoquinovose + H2O (R05775, EC 3.13.1.1). Catalysed by UDP-sulfoquinovose synthase: IC006_0360.
* Prephytoene diphosphate <=> all-trans-Phytoene + Diphosphate (R07270, EC 2.5.1.32). Catalysed by 15-cis-phytoene synthase: IC006_2249.
* Enzyme N6-(dihydrolipoyl)lysine + NAD+ <=> Enzyme N6-(lipoyl)lysine + NADH + H+ (R07618, EC 1.8.1.4). Catalysed by dihydrolipoyl dehydrogenase: IC006_0783, IC006_1342, IC006_2104, IC006_2814.

Other genes on the map:
* IC006_1903: [LysW]-aminoadipate/[LysW]-glutamate kinase [K05828; EC 2.7.2.17, 2.7.2.19]
* IC006_1902: [LysW]-L-2-aminoadipate/[LysW]-L-glutamate phosphate reductase [K05829; EC 1.2.1.103, 1.2.1.106]
* IC006_1907: [LysW]-aminoadipate semialdehyde/glutamate semialdehyde transaminase [K05830; EC 2.6.1.118, 2.6.1.124]

Name of this pathway: Biosynthesis of secondary metabolites - Sulfuracidifex tepidarius
KEGG pathway step01110

Modules complete in this genome:
* Tryptophan biosynthesis, chorismate => tryptophan (M00023)
* C10-C20 isoprenoid biosynthesis, bacteria (M00364)
* C10-C20 isoprenoid biosynthesis, archaea (M00365)
* Histidine biosynthesis, PRPP => histidine (M00026)
* Threonine biosynthesis, aspartate => homoserine => threonine (M00018)
* C5 isoprenoid biosynthesis, mevalonate pathway (M00095)
* Lycopene biosynthesis, geranylgeranyl-PP => lycopene (M00097)
* Leucine biosynthesis, 2-oxoisovalerate => 2-oxoisocaproate (M00432)
* dTDP-L-Rha biosynthesis, Glc-1P => dTDP-L-Rha (M00793)

Related pathways:
* Glycolysis / Gluconeogenesis; Citrate cycle (TCA cycle); Pentose phosphate pathway; Ubiquinone and other terpenoid-quinone biosynthesis; Arginine biosynthesis; Purine metabolism; Alanine, aspartate and glutamate metabolism; Glycine, serine and threonine metabolism; Monobactam biosynthesis; Cysteine and methionine metabolism; Valine, leucine and isoleucine degradation; Valine, leucine and isoleucine biosynthesis; Lysine biosynthesis; Histidine metabolism; Tryptophan metabolism; Phenylalanine, tyrosine and tryptophan biosynthesis; Novobiocin biosynthesis; Cyanoamino acid metabolism; Starch and sucrose metabolism; Streptomycin biosynthesis; Polyketide sugar unit biosynthesis; Acarbose and validamycin biosynthesis; Glycerophospholipid metabolism; Glyoxylate and dicarboxylate metabolism; Butanoate metabolism; Riboflavin metabolism; Pantothenate and CoA biosynthesis; Porphyrin metabolism; Terpenoid backbone biosynthesis; Carotenoid biosynthesis
